Xenobiotics metabolism in Homo sapiens
Subsystem of blankName (saracardoso/Metabolic_Models), a genome-scale metabolic model of Homo sapiens. It holds 122 reactions and 98 genes.

- benzo[a]pyrene + H+ + NADPH + O2 => benzo[a]pyrene-9,10-oxide + H2O + NADP+ in the cytosol. MAR06992 (EC 1.14.14.1), encoded by CYP3A43 or CYP3A5 or CYP2C18 or CYP1B1 or CYP2C9 or CYP2C8 or CYP1A1 or CYP3A4 or CYP3A7 or CYP2C19 or CYP3A7-CYP3A51P.
- benzo[a]pyrene-9,10-oxide => 9-hydroxybenzo[a]pyrene in the cytosol. MAR06997, no gene assigned.
- 9-hydroxybenzo[a]pyrene + H+ + NADPH + O2 => 9-hydroxybenzo[a]pyrene-4,5-oxide + H2O + NADP+ in the cytosol. MAR07000 (EC 1.14.14.1), encoded by CYP3A43 or CYP3A5 or CYP2C18 or CYP1B1 or CYP2C9 or CYP2C8 or CYP1A1 or CYP3A4 or CYP3A7 or CYP2C19 or CYP3A7-CYP3A51P.
- benzo[a]pyrene + H+ + NADPH + O2 => benzo[a]pyrene-7,8-oxide + H2O + NADP+ in the cytosol. MAR06993 (EC 1.14.14.1), encoded by CYP3A43 or CYP3A5 or CYP2C18 or CYP1B1 or CYP2C9 or CYP2C8 or CYP1A1 or CYP3A4 or CYP3A7 or CYP2C19 or CYP3A7-CYP3A51P.
- benzo[a]pyrene-7,8-oxide + H2O <=> benzo[a]pyrene-7,8-diol in the cytosol. MAR06996 (EC 3.3.2.9), encoded by EPHX1.
- benzo[a]pyrene-7,8-diol + GSH + H+ => 7,8-dihydro-7-hydroxy-8-S-glutathionyl-benzo[a]pyrene + H2O in the cytosol. MAR06998 (EC 2.5.1.18), encoded by MGST1 or GSTO2 or GSTP1 or MGST2 or GSTT2 or GSTM1 or GSTM5 or GSTM3 or MGST3 or GSTO1 or GSTM4 or GSTA4 or GSTA3 or GSTA5 or GSTK1 or GSTM2 or GSTA1 or GSTA2.
- benzo[a]pyrene-7,8-diol + H+ + NADPH + O2 => benzo[a]pyrene-7,8-dihydrodiol-9,10-oxide + H2O + NADP+ in the cytosol. MAR06999 (EC 1.14.14.1), encoded by CYP3A43 or CYP3A5 or CYP2C18 or CYP1B1 or CYP2C9 or CYP2C8 or CYP1A1 or CYP3A4 or CYP3A7 or CYP2C19 or CYP3A7-CYP3A51P.
- benzo[a]pyrene + H+ + NADPH + O2 => benzo[a]pyrene-4,5-oxide + H2O + NADP+ in the cytosol. MAR06994 (EC 1.14.14.1), encoded by CYP3A43 or CYP3A5 or CYP2C18 or CYP1B1 or CYP2C9 or CYP2C8 or CYP1A1 or CYP3A4 or CYP3A7 or CYP2C19 or CYP3A7-CYP3A51P.
- 4,5-dihydro-4-hydroxy-5-S-glutathionyl-benzo[a]pyrene <=> benzo[a]pyrene-4,5-oxide + GSH + H+ in the cytosol. MAR06995 (EC 2.5.1.18), encoded by MGST1 or GSTO2 or GSTP1 or MGST2 or GSTT2 or GSTM1 or GSTM5 or GSTM3 or MGST3 or GSTO1 or GSTM4 or GSTA4 or GSTA3 or GSTA5 or GSTK1 or GSTM2 or GSTA1 or GSTA2.
- (1R,2S)-naphthalene 1,2-oxide + GSH => (1R)-hydroxy-(2R)-glutathionyl-1,2-dihydronaphthalene + H+ in the cytosol. MAR07003 (EC 2.5.1.18), encoded by MGST1 or GSTO2 or GSTP1 or MGST2 or GSTT2 or GSTM1 or GSTM5 or GSTM3 or MGST3 or GSTO1 or GSTM4 or GSTA4 or GSTA3 or GSTA5 or GSTK1 or GSTM2 or GSTA1 or GSTA2.
- (1S,2R)-naphthalene 1,2-oxide + GSH => (1S)-hydroxy-(2S)-glutathionyl-1,2-dihydronaphthalene + H+ in the cytosol. MAR07013 (EC 2.5.1.18), encoded by MGST1 or GSTO2 or GSTP1 or MGST2 or GSTT2 or GSTM1 or GSTM5 or GSTM3 or MGST3 or GSTO1 or GSTM4 or GSTA4 or GSTA3 or GSTA5 or GSTK1 or GSTM2 or GSTA1 or GSTA2.
- aflatoxin B1-exo-8,9-epoxide + GSH + H+ => aflatoxin B1-exo-8,9-epoxide-GSH in the cytosol. MAR07022 (EC 2.5.1.18), encoded by MGST1 or GSTO2 or GSTP1 or MGST2 or GSTT2 or GSTM1 or GSTM5 or GSTM3 or MGST3 or GSTO1 or GSTM4 or GSTA4 or GSTA3 or GSTA5 or GSTK1 or GSTM2 or GSTA1 or GSTA2.
- GSH + trichloroethene => hydrochloride + S-(1,2-dichlorovinyl)glutathione in the cytosol. MAR07029 (EC 2.5.1.18), encoded by MGST1 or GSTO2 or GSTP1 or MGST2 or GSTT2 or GSTM1 or GSTM5 or GSTM3 or MGST3 or GSTO1 or GSTM4 or GSTA4 or GSTA3 or GSTA5 or GSTK1 or GSTM2 or GSTA1 or GSTA2.
- bromobenzene-3,4-oxide + GSH + H+ => 3,4-dihydro-3-hydroxy-4-S-glutathionyl bromobenzene in the cytosol. MAR07041 (EC 2.5.1.18), encoded by MGST1 or GSTO2 or GSTP1 or MGST2 or GSTT2 or GSTM1 or GSTM5 or GSTM3 or MGST3 or GSTO1 or GSTM4 or GSTA4 or GSTA3 or GSTA5 or GSTK1 or GSTM2 or GSTA1 or GSTA2.
- bromobenzene-2,3-oxide + GSH + H+ => 2,3-dihydro-2-S-glutathionyl-3-hydroxy bromobenzene in the cytosol. MAR07050 (EC 2.5.1.18), encoded by MGST1 or GSTO2 or GSTP1 or MGST2 or GSTT2 or GSTM1 or GSTM5 or GSTM3 or MGST3 or GSTO1 or GSTM4 or GSTA4 or GSTA3 or GSTA5 or GSTK1 or GSTM2 or GSTA1 or GSTA2.
- 1-nitronaphthalene-5,6-oxide + GSH + H+ => 1-nitro-5-hydroxy-6-glutathionyl-5,6-dihydronaphthalene in the cytosol. MAR07079 (EC 2.5.1.18), encoded by MGST1 or GSTO2 or GSTP1 or MGST2 or GSTT2 or GSTM1 or GSTM5 or GSTM3 or MGST3 or GSTO1 or GSTM4 or GSTA4 or GSTA3 or GSTA5 or GSTK1 or GSTM2 or GSTA1 or GSTA2.
- 1-nitronaphthalene-5,6-oxide + GSH + H+ => 1-nitro-5-glutathionyl-6-hydroxy-5,6-dihydronaphthalene in the cytosol. MAR07080 (EC 2.5.1.18), encoded by MGST1 or GSTO2 or GSTP1 or MGST2 or GSTT2 or GSTM1 or GSTM5 or GSTM3 or MGST3 or GSTO1 or GSTM4 or GSTA4 or GSTA3 or GSTA5 or GSTK1 or GSTM2 or GSTA1 or GSTA2.
- 1-nitronaphthalene-7,8-oxide + GSH + H+ => 1-nitro-7-hydroxy-8-glutathionyl-7,8-dihydronaphthalene in the cytosol. MAR07083 (EC 2.5.1.18), encoded by MGST1 or GSTO2 or GSTP1 or MGST2 or GSTT2 or GSTM1 or GSTM5 or GSTM3 or MGST3 or GSTO1 or GSTM4 or GSTA4 or GSTA3 or GSTA5 or GSTK1 or GSTM2 or GSTA1 or GSTA2.
- 1-nitronaphthalene-7,8-oxide + GSH + H+ => 1-nitro-7-glutathionyl-8-hydroxy-7,8-dihydronaphthalene in the cytosol. MAR07084 (EC 2.5.1.18), encoded by MGST1 or GSTO2 or GSTP1 or MGST2 or GSTT2 or GSTM1 or GSTM5 or GSTM3 or MGST3 or GSTO1 or GSTM4 or GSTA4 or GSTA3 or GSTA5 or GSTK1 or GSTM2 or GSTA1 or GSTA2.
- 2,2-dichloroacetaldehyde + GSH + H+ => S-(2,2-dichloro-1-hydroxy)ethyl glutathione in the cytosol. MAR07089 (EC 2.5.1.18), encoded by MGST1 or GSTO2 or GSTP1 or MGST2 or GSTT2 or GSTM1 or GSTM5 or GSTM3 or MGST3 or GSTO1 or GSTM4 or GSTA4 or GSTA3 or GSTA5 or GSTK1 or GSTM2 or GSTA1 or GSTA2.
- 2-bromoacetaldehyde + GSH => 2 H+ + hydrobromic acid + S-(formylmethyl)glutathione in the cytosol. MAR07100 (EC 2.5.1.18), encoded by MGST1 or GSTO2 or GSTP1 or MGST2 or GSTT2 or GSTM1 or GSTM5 or GSTM3 or MGST3 or GSTO1 or GSTM4 or GSTA4 or GSTA3 or GSTA5 or GSTK1 or GSTM2 or GSTA1 or GSTA2.
- 3 H+ + S-(formylmethyl)glutathione => S-(2-hydroxyethyl)glutathione in the cytosol. MAR07106, no gene assigned.
- 1,2-dibromoethane + GSH => glutathione episulfonium ion + 2 H+ + 2 hydrobromic acid in the cytosol. MAR07103, encoded by MGST1 or GSTO2 or GSTP1 or MGST2 or GSTT2 or GSTT2B or GSTM1 or GSTM5 or GSTM3 or MGST3 or GSTO1 or GSTM4 or GSTA4 or GSTA3 or GSTA5 or GSTK1 or GSTM2 or GSTA1 or GSTA2. Closed in the default model.
- glutathione episulfonium ion + H2O => S-(2-hydroxyethyl)glutathione in the cytosol. MAR07104, no gene assigned. Closed in the default model.
- H+ + NADPH + naphthalene + O2 => (1R,2S)-naphthalene 1,2-oxide + H2O + NADP+ in the cytosol. MAR07001 (EC 1.14.14.1), encoded by CYP3A43 or CYP3A5 or CYP2C18 or CYP1B1 or CYP2C9 or CYP2C8 or CYP1A1 or CYP3A4 or CYP3A7 or CYP2C19 or CYP3A7-CYP3A51P. Closed in the default model.
- (1R,2S)-naphthalene 1,2-oxide + H2O => 1,2-dihydronaphthalene-1,2-diol in the cytosol. MAR07004 (EC 3.3.2.9), encoded by EPHX1.
- 1,2-dihydronaphthalene-1,2-diol + NADP+ => H+ + NADPH + naphthalene-1,2-diol in the cytosol. MAR07005 (EC 1.3.1.20), encoded by DHDH or AKR1C2 or AKR1C1 or AKR1C3 or AKR1C4.
- naphthalene-1,2-diol => 1,2-naphthoquinone + 2 H+ in the cytosol. MAR07006, no gene assigned.
- 1,2-dihydronaphthalene-1,2-diol + H+ + NADPH + O2 => 1,2-dihydroxy-3,4-epoxy-1,2,3,4-tetrahydronaphthalene + H2O + NADP+ in the cytosol. MAR07007, no gene assigned.
- (1R,2S)-naphthalene 1,2-oxide => 1-naphthol in the cytosol. MAR07008, no gene assigned.
- 1-naphthol + H+ + NADPH + O2 => 1,4-dihydroxynaphthalene + H2O + NADP+ in the cytosol. MAR07009, no gene assigned.
- 1,4-dihydroxynaphthalene => 1,4-naphthoquinone + 2 H+ in the cytosol. MAR07010, no gene assigned.
- (1R,2S)-naphthalene 1,2-oxide => 2-naphthol in the cytosol. MAR07011, no gene assigned. Closed in the default model.
- 2-naphthol + H+ + NADPH + O2 => H2O + NADP+ + naphthalene-1,2-diol in the cytosol. MAR07012, no gene assigned. Closed in the default model.
- H+ + NADPH + naphthalene + O2 => (1S,2R)-naphthalene 1,2-oxide + H2O + NADP+ in the cytosol. MAR07002 (EC 1.14.14.1), encoded by CYP3A43 or CYP3A5 or CYP2C18 or CYP1B1 or CYP2C9 or CYP2C8 or CYP1A1 or CYP3A4 or CYP3A7 or CYP2C19 or CYP3A7-CYP3A51P.
- (1S,2R)-naphthalene 1,2-oxide + H2O => 1,2-dihydronaphthalene-1,2-diol in the cytosol. MAR07014 (EC 3.3.2.9), encoded by EPHX1. Closed in the default model.
- (1S,2R)-naphthalene 1,2-oxide => 1-naphthol in the cytosol. MAR07015, no gene assigned. Closed in the default model.
- (1S,2R)-naphthalene 1,2-oxide => 2-naphthol in the cytosol. MAR07016, no gene assigned. Closed in the default model.
- aflatoxin B1 + H+ + NADPH + O2 => aflatoxin Q1 + H2O + NADP+ in the cytosol. MAR07017 (EC 1.14.14.1), encoded by CYP3A43 or CYP3A5 or CYP2C18 or CYP1B1 or CYP2C9 or CYP2C8 or CYP1A1 or CYP3A4 or CYP3A7 or CYP2C19.
- aflatoxin B1 + H+ + NADPH + O2 => aflatoxin M1 + H2O + NADP+ in the cytosol. MAR07018 (EC 1.14.14.1), encoded by CYP1A2.
- aflatoxin M1 + H+ + NADPH + O2 <=> aflatoxin M1-8,9-epoxide + H2O + NADP+ in the cytosol. MAR07019 (EC 1.14.14.1), encoded by CYP3A43 or CYP3A5 or CYP2C18 or CYP1B1 or CYP2C9 or CYP2C8 or CYP1A1 or CYP3A4 or CYP3A7 or CYP2C19.
- aflatoxin B1 + H+ + NADPH + O2 => aflatoxin B1-endo-8,9-epoxide + H2O + NADP+ in the cytosol. MAR07020 (EC 1.14.14.1), encoded by CYP1A2.
- aflatoxin B1 + H+ + NADPH + O2 => aflatoxin B1-exo-8,9-epoxide + H2O + NADP+ in the cytosol. MAR07021 (EC 1.14.14.1), encoded by CYP3A43 or CYP3A5 or CYP2C18 or CYP1B1 or CYP2C9 or CYP2C8 or CYP1A1 or CYP3A4 or CYP3A7 or CYP2C19 or CYP3A7-CYP3A51P. Closed in the default model.
- aflatoxin B1-exo-8,9-epoxide + H2O => aflatoxin B1 diol in the cytosol. MAR07023 (EC 3.3.2.9), encoded by EPHX1.
- aflatoxin B1 diol => aflatoxin B1 dialdehyde + H+ in the cytosol. MAR07024, no gene assigned.
- aflatoxin B1 dialdehyde + 2 H+ => 1,2,3,4-tetrahydro-alpha,7-dihydroxy-beta-(hydroxymethyl)-9-methoxy-3,4-dioxocyclopenta[c][1]benzopyran-6-propanal in the cytosol. MAR07025 (EC 1.1.1.11), encoded by AKR7A2 or AKR7A3.
- 1,2,3,4-tetrahydro-alpha,7-dihydroxy-beta-(hydroxymethyl)-9-methoxy-3,4-dioxocyclopenta[c][1]benzopyran-6-propanal + 3 H+ => 6-[2,3-dihydroxy-1-(hydroxymethyl)propyl]-1,2-dihydro-7-hydroxy-9-methoxy-cyclopenta[c][1]benzopyran-3,4-dione in the cytosol. MAR07026 (EC 1.1.1.11), encoded by AKR7A2 or AKR7A3.
- aflatoxin B1 dialdehyde + 2 H+ => alpha-(1,2-dihydroxyethyl)-1,2,3,4-tetrahydro-7-hydroxy-9-methoxy-3,4-dioxocyclopenta[c][1]benzopyran-6-acetaldehyde in the cytosol. MAR07027 (EC 1.1.1.11), encoded by AKR7A2 or AKR7A3.
- alpha-(1,2-dihydroxyethyl)-1,2,3,4-tetrahydro-7-hydroxy-9-methoxy-3,4-dioxocyclopenta[c][1]benzopyran-6-acetaldehyde + 3 H+ => 6-[2,3-dihydroxy-1-(hydroxymethyl)propyl]-1,2-dihydro-7-hydroxy-9-methoxy-cyclopenta[c][1]benzopyran-3,4-dione in the cytosol. MAR07028 (EC 1.1.1.11), encoded by AKR7A2 or AKR7A3.
- H+ + NADPH + O2 + trichloroethene => H2O + NADP+ + TAG epoxide in the cytosol. MAR07030 (EC 1.14.14.1), encoded by CYP3A43 or CYP3A5 or CYP2C18 or CYP1B1 or CYP2C9 or CYP2C8 or CYP1A1 or CYP3A4 or CYP3A7 or CYP2C19 or CYP3A7-CYP3A51P.
- TAG epoxide => dichloroacetyl chloride in the cytosol. MAR07031, no gene assigned.
- dichloroacetyl chloride + 2 NADPH + O2 => chloride + dichloroacetate + H2O + 2 NADP+ in the cytosol. MAR07032, no gene assigned.
- H+ + NADPH + O2 + trichloroethene => chloral + H2O + NADP+ in the cytosol. MAR07033 (EC 1.14.14.1), encoded by CYP3A43 or CYP3A5 or CYP2C18 or CYP1B1 or CYP2C9 or CYP2C8 or CYP1A1 or CYP3A4 or CYP3A7 or CYP2C19 or CYP3A7-CYP3A51P.
- chloral + H2O => chloral hydrate in the cytosol. MAR07034, no gene assigned.
- chloral hydrate + NAD+ => 2 H+ + NADH + trichloroacetate in the cytosol. MAR07035 (EC 1.2.1.5), encoded by ALDH3B1 or ALDH3A1 or ALDH3B2 or ALDH1A3. Closed in the default model.
- NADPH + trichloroacetate => chloride + dichloroacetate + NADP+ in the cytosol. MAR07037, no gene assigned. Closed in the default model.
- chloral hydrate + H+ + NADH => H2O + NAD+ + trichloroethanol in the cytosol. MAR07038 (EC 1.1.1.1), encoded by ADHFE1 or ADH6 or ADH1A or ADH7 or ADH1B or ADH5 or ADH4 or ADH1C.
- H+ + 2 NADPH + 2 O2 + trichloroethanol => 3 H2O + 2 NADP+ + trichloroacetate in the cytosol. MAR07036 (EC 1.14.14.1), encoded by CYP3A43 or CYP3A5 or CYP2C18 or CYP1B1 or CYP2C9 or CYP2C8 or CYP1A1 or CYP3A4 or CYP3A7 or CYP2C19 or CYP3A7-CYP3A51P. Closed in the default model.
- trichloroethanol + UDP-glucuronate => H+ + trichloroethanol glucuronide + UDP in the cytosol. MAR07039 (EC 2.4.1.17), encoded by UGT2B10 or UGT2A3 or UGT2B28 or UGT3A1 or UGT2B4 or UGT1A6 or UGT3A2 or UGT2B7 or UGT2A1 or UGT2B15 or UGT2B17 or UGT2B11 or UGT1A5 or UGT1A9 or UGT1A1 or UGT1A8 or UGT1A10 or UGT1A3 or UGT1A7 or UGT1A4.
- bromobenzene + H+ + NADPH + O2 => bromobenzene-3,4-oxide + H2O + NADP+ in the cytosol. MAR07040 (EC 1.14.14.1), encoded by CYP3A43 or CYP3A5 or CYP2C18 or CYP1B1 or CYP2C9 or CYP2C8 or CYP1A1 or CYP3A4 or CYP3A7 or CYP2C19 or CYP3A7-CYP3A51P.
- bromobenzene-3,4-oxide + H2O => bromobenzene-3,4-dihydrodiol in the cytosol. MAR07042 (EC 3.3.2.9), encoded by EPHX1. Closed in the default model.
- bromobenzene-3,4-dihydrodiol => 4-bromocatechol + 2 H+ in the cytosol. MAR07047, no gene assigned. Closed in the default model.
- 4-bromocatechol => 4-bromo-3,5-cyclohexadiene-1,2-dione + 2 H+ in the cytosol. MAR07046, no gene assigned.
- bromobenzene-3,4-oxide => 4-bromophenol in the cytosol. MAR07043, no gene assigned.
- 4-bromophenol + H+ + NADPH + O2 => 4-bromophenol-2,3-epoxide + H2O + NADP+ in the cytosol. MAR07044 (EC 1.14.14.1), encoded by CYP2E1.
- 4-bromophenol-2,3-epoxide => 4-bromocatechol in the cytosol. MAR07045, no gene assigned.
- bromobenzene + H+ + NADPH + O2 <=> bromobenzene-2,3-oxide + H2O + NADP+ in the cytosol. MAR07048 (EC 1.14.14.1), encoded by CYP3A43 or CYP3A5 or CYP2C18 or CYP1B1 or CYP2C9 or CYP2C8 or CYP1A1 or CYP3A4 or CYP3A7 or CYP2C19 or CYP3A7-CYP3A51P.
- 2-bromophenol <=> bromobenzene-2,3-oxide in the cytosol. MAR07049, no gene assigned.
- 7,12-dimethylbenz[a]anthracene + H+ + NADPH + O2 => 1a,11b-dihydro-4,9-dimethylbenz[a]anthra[3,4-b]oxirene + H2O + NADP+ in the cytosol. MAR07052 (EC 1.14.14.1), encoded by CYP1B1.
- 1a,11b-dihydro-4,9-dimethylbenz[a]anthra[3,4-b]oxirene + H2O => trans-3,4-dihydro-3,4-dihydroxy-7,12-dimethylbenz[a]anthracene in the cytosol. MAR07055 (EC 3.3.2.9), encoded by EPHX1.
- H+ + NADPH + O2 + trans-3,4-dihydro-3,4-dihydroxy-7,12-dimethylbenz[a]anthracene => (1aalpha,2beta,3alpha,11calpha)-1a,2,3,11c-tetrahydro-6,11-dimethylbenzo[6,7]phenanthro[3,4-b]oxirene-2,3-diol + H2O + NADP+ in the cytosol. MAR07056 (EC 1.14.14.1), encoded by CYP3A43 or CYP3A5 or CYP2C18 or CYP1B1 or CYP2C9 or CYP2C8 or CYP1A1 or CYP3A4 or CYP3A7 or CYP2C19 or CYP3A7-CYP3A51P.
- 7,12-dimethylbenz[a]anthracene + H+ + NADPH + O2 => 7-hydroxymethyl-12-methylbenz[a]anthracene + H2O + NADP+ in the cytosol. MAR07053 (EC 1.14.14.1), encoded by CYP3A43 or CYP3A5 or CYP2C18 or CYP1B1 or CYP2C9 or CYP2C8 or CYP1A1 or CYP3A4 or CYP3A7 or CYP2C19.
- 7-hydroxymethyl-12-methylbenz[a]anthracene + PAPS => 7-hydroxymethyl-12-methylbenz[a]anthracene sulfate + PAP in the cytosol. MAR07057 (EC 2.8.2.14), encoded by SULT2A1.
- 7,12-dimethylbenz[a]anthracene + H+ + NADPH + O2 => 7,12-dimethylbenz[a]anthracene 5,6-oxide + H2O + NADP+ in the cytosol. MAR07054 (EC 1.14.14.1), encoded by CYP3A43 or CYP3A5 or CYP2C18 or CYP1B1 or CYP2C9 or CYP2C8 or CYP1A1 or CYP3A4 or CYP3A7 or CYP2C19 or CYP3A7-CYP3A51P.
- 7,12-dimethylbenz[a]anthracene 5,6-oxide + H2O => trans-5,6-dihydro-5,6-dihydroxy-7,12-dimethylbenz[a]anthracene in the cytosol. MAR07058 (EC 3.3.2.9), encoded by EPHX1.
- 4-(n-nitrosomethylamino)-1-(3-pyridyl)-1-butanone + H+ + NADPH => 4-(methylnitrosamino)-1-(3-pyridyl)-1-butanol + NADP+ in the cytosol. MAR07059 (EC 1.1.1.146, 1.1.1.184, 1.3.1.20), encoded by DHDH or HSD11B1 or AKR1C2 or CBR1 or CBR3 or AKR1C1 or AKR1C3 or AKR1C4.
- 4-(methylnitrosamino)-1-(3-pyridyl)-1-butanol + H+ + NADPH + O2 => 1-(methylnitrosoamino)-4-(3-pyridinyl)-1,4-butanediol + H2O + NADP+ in the cytosol. MAR07063, encoded by CYP2A13.
- 1-(methylnitrosoamino)-4-(3-pyridinyl)-1,4-butanediol => 5-(3-pyridyl)-2-hydroxytetrahydrofuran + N-nitrosomethanamine in the cytosol. MAR07073, no gene assigned.
- 5-(3-pyridyl)-2-hydroxytetrahydrofuran + NADPH + O2 => gamma-hydroxy-3-pyridinebutanoate + H2O + NADP+ in the cytosol. MAR07074, no gene assigned.
- 4-(methylnitrosamino)-1-(3-pyridyl)-1-butanol + H+ + NADPH + O2 => alpha-[3-[(hydroxymethyl)nitrosoamino]propyl]-3-pyridinemethanol + H2O + NADP+ in the cytosol. MAR07064, encoded by CYP2A13. Closed in the default model.
- alpha-[3-[(hydroxymethyl)nitrosoamino]propyl]-3-pyridinemethanol => alpha-[3-(nitrosoamino)propyl]-3-pyridinemethanol + formaldehyde in the cytosol. MAR07077, no gene assigned. Closed in the default model.
- alpha-[3-(nitrosoamino)propyl]-3-pyridinemethanol => 1-(3-pyridinyl)-1,4-butanediol + nitrogen in the cytosol. MAR07075, no gene assigned. Closed in the default model.
- 1-(3-pyridinyl)-1,4-butanediol + NADPH + O2 => gamma-hydroxy-3-pyridinebutanoate + 2 H+ + H2O + NADP+ in the cytosol. MAR07076, no gene assigned. Closed in the default model.
- 4-(methylnitrosamino)-1-(3-pyridyl)-1-butanol + UDP-glucuronate => 4-(methylnitrosamino)-1-(3-pyridyl)-1-butanol glucuronide + UDP in the cytosol. MAR07065 (EC 2.4.1.17), encoded by UGT2B10 or UGT2A3 or UGT2B28 or UGT3A1 or UGT2B4 or UGT1A6 or UGT3A2 or UGT2B7 or UGT2A1 or UGT2B15 or UGT2B17 or UGT2B11 or UGT1A5 or UGT1A9 or UGT1A1 or UGT1A8 or UGT1A10 or UGT1A3 or UGT1A7 or UGT1A4.
- 4-(methylnitrosamino)-1-(3-pyridyl)-1-butanol + UDP-glucuronate => NNAL-N-glucuronide + UDP in the cytosol. MAR07066 (EC 2.4.1.17), encoded by UGT2B10 or UGT2A3 or UGT2B28 or UGT3A1 or UGT2B4 or UGT1A6 or UGT3A2 or UGT2B7 or UGT2A1 or UGT2B15 or UGT2B17 or UGT2B11 or UGT1A5 or UGT1A9 or UGT1A1 or UGT1A8 or UGT1A10 or UGT1A3 or UGT1A7 or UGT1A4.
- 4-(methylnitrosamino)-1-(3-pyridyl)-1-butanol + H+ + NADPH + O2 => 4-(methylnitrosamino)-1-(3-pyridyl-N-oxide)-1-butanol + H2O + NADP+ in the cytosol. MAR07067, no gene assigned.
- 4-(n-nitrosomethylamino)-1-(3-pyridyl)-1-butanone + H+ + NADPH + O2 => 4-[(hydroxymethyl)nitrosoamino]-1-(3-pyridinyl)-1-butanone + H2O + NADP+ in the cytosol. MAR07060 (EC 1.14.14.1), encoded by CYP3A43 or CYP3A5 or CYP2C18 or CYP1B1 or CYP2C9 or CYP2C8 or CYP1A1 or CYP3A4 or CYP3A7 or CYP2C19 or CYP3A7-CYP3A51P.
- 4-[(hydroxymethyl)nitrosoamino]-1-(3-pyridinyl)-1-butanone => 4-(nitrosoamino)-1-(3-pyridinyl)-1-butanone + formaldehyde in the cytosol. MAR07068, no gene assigned.
- 4-(nitrosoamino)-1-(3-pyridinyl)-1-butanone => 4-hydroxy-1-(3-pyridinyl)-1-butanone + nitrogen in the cytosol. MAR07069, no gene assigned.
- 4-hydroxy-1-(3-pyridinyl)-1-butanone + NADPH + O2 => 3-succinoylpyridine + H+ + H2O + NADP+ in the cytosol. MAR07070, no gene assigned.
- 4-(n-nitrosomethylamino)-1-(3-pyridyl)-1-butanone + H+ + NADPH + O2 => 4-hydroxy-4-(methylnitrosoamino)-1-(3-pyridinyl)-1-butanone + H2O + NADP+ in the cytosol. MAR07061 (EC 1.14.14.1), encoded by CYP2D6 or CYP2E1 or CYP2A13 or CYP2A7 or CYP2A6. Closed in the default model.
- 4-hydroxy-4-(methylnitrosoamino)-1-(3-pyridinyl)-1-butanone => 4-oxo-1-(3-pyridyl)-1-butanone + N-nitrosomethanamine in the cytosol. MAR07071, no gene assigned. Closed in the default model.
- 4-oxo-1-(3-pyridyl)-1-butanone + H+ + NADPH + O2 => 3-succinoylpyridine + H2O + NADP+ in the cytosol. MAR07072, no gene assigned. Closed in the default model.
- 4-(n-nitrosomethylamino)-1-(3-pyridyl)-1-butanone + H+ + NADPH + O2 => 4-(methylnitrosamino)-1-(1-oxido-3-pyridinyl)-1-butanone + H2O + NADP+ in the cytosol. MAR07062, no gene assigned.
- 1-nitronaphthalene + 2 H+ + NADPH + O2 => 1-nitronaphthalene-5,6-oxide + H2O + NADP+ in the cytosol. MAR07078 (EC 1.14.14.1), encoded by CYP3A43 or CYP3A5 or CYP2C18 or CYP1B1 or CYP2C9 or CYP2C8 or CYP1A1 or CYP3A4 or CYP3A7 or CYP2C19 or CYP3A7-CYP3A51P.
- 1-nitronaphthalene-5,6-oxide + H2O => 1-nitro-5,6-dihydroxy-dihydronaphthalene in the cytosol. MAR07081 (EC 3.3.2.9), encoded by EPHX1.
- 1-nitronaphthalene + 2 H+ + NADPH + O2 => 1-nitronaphthalene-7,8-oxide + H2O + NADP+ in the cytosol. MAR07082 (EC 1.14.14.1), encoded by CYP3A43 or CYP3A5 or CYP2C18 or CYP1B1 or CYP2C9 or CYP2C8 or CYP1A1 or CYP3A4 or CYP3A7 or CYP2C19 or CYP3A7-CYP3A51P.
- 1-nitronaphthalene + 3 H+ => 1-nitrosonaphthalene + H2O in the cytosol. MAR07085, no gene assigned.
- 1-nitrosonaphthalene + 2 H+ => N-hydroxy-1-aminonaphthalene in the cytosol. MAR07086, no gene assigned.
- 2 H+ + N-hydroxy-1-aminonaphthalene => 1-naphthylamine + H2O in the cytosol. MAR07087, no gene assigned.
- 1,1-dichloroethylene + H+ + NADPH + O2 => 2,2-dichloroacetaldehyde + H2O + NADP+ in the cytosol. MAR07088 (EC 1.14.14.1), encoded by CYP3A43 or CYP3A5 or CYP2C18 or CYP1B1 or CYP2C9 or CYP2C8 or CYP1A1 or CYP3A4 or CYP3A7 or CYP2C19 or CYP3A7-CYP3A51P.
- 2,2-dichloroacetaldehyde + H2O => 2,2-dichloro-1,1-ethanediol in the cytosol. MAR07090, no gene assigned.
- 1,2-dibromoethane + NADPH + O2 => 2-bromoacetaldehyde + H2O + hydrobromic acid + NADP+ in the cytosol. MAR07099 (EC 1.14.14.1), encoded by CYP2E1.
- PAPS + PNP => 4-nitrophenyl-sulfate + H+ + PAP in the cytosol. MAR07688 (EC 2.8.2.1), encoded by SULT1A1 or SULT1A2 or SULT1A4 or SULT1A3. Closed in the default model.
- debrisoquin + H+ + NADPH + O2 => 4-hydroxy-debrisoquine + H2O + NADP+ in the cytosol. MAR08032 (EC 1.14.13.-), encoded by CYP2C9 or CYP2C19.
- H+ + NADPH + O2 + PNP => 4-nitrocatechol + H2O + NADP+ in the cytosol. MAR08034 (EC 1.14.13.-), encoded by CYP2E1. Closed in the default model.
- H+ + lauric acid + NADPH + O2 => 12-hydroxydodecanoic acid + H2O + NADP+ in the cytosol. MAR08036 (EC 1.14.15.3), encoded by CYP4A22 or CYP4A11. Closed in the default model.
- H+ + myristic acid + NADPH + O2 => 14-hydroxytetradecanoic acid + H2O + NADP+ in the cytosol. MAR08037 (EC 1.14.15.3), encoded by CYP4A22 or CYP4A11. Closed in the default model.
- H+ + NADPH + O2 + palmitate => 16-hydroxyhexadecanoic acid + H2O + NADP+ in the cytosol. MAR08038 (EC 1.14.15.3), encoded by CYP4A22 or CYP4A11.
- coumarin + H+ + NADPH + O2 => H2O + NADP+ + umbelliferone in the cytosol. MAR08040 (EC 1.14.14.1), encoded by CYP2A13 or CYP2A7 or CYP2A6. Closed in the default model.
- antipyrine + H+ + NADPH + 0.5 O2 => edaravone + methanol + NADP+ in the cytosol. MAR08043 (EC 1.14.14.1), encoded by CYP2C18.
- H+ + NADPH + O2 + omeprazole => 5-hydroxy-omeprazole + H2O + NADP+ in the cytosol. MAR08046 (EC 1.14.13.-), encoded by CYP2C19.
- H+ + NADPH + O2 + paclitaxel => 6-hydroxypaclitaxel + H2O + NADP+ in the cytosol. MAR08049 (EC 1.14.14.1), encoded by CYP2C8. Closed in the default model.
- H+ + NADPH + O2 + tolbutamide => 4-hydroxy-tolbutamide + H2O + NADP+ in the cytosol. MAR08052 (EC 1.14.13.-), encoded by CYP2C9. Closed in the default model.
- H+ + NADPH + nifedipine + O2 => H2O + hydroxy-nifedipine + NADP+ in the cytosol. MAR08055 (EC 1.14.13.32), encoded by CYP3A4. Closed in the default model.
- ebastine + H+ + NADPH + O2 => H2O + hydroxylated-ebastine + NADP+ in the endoplasmic reticulum. MAR08059 (EC 1.14.14.1), encoded by CYP4F12. Closed in the default model.
- H+ + limonene + NADPH + O2 => (-)-trans-carveol + H2O + NADP+ in the cytosol. MAR08596 (EC 1.14.13.80), encoded by CYP2C9 or CYP2C19.
- H+ + limonene + NADPH + O2 => H2O + NADP+ + perillyl alcohol in the cytosol. MAR08598, encoded by CYP2C9 or CYP2C19. Closed in the default model.
- (+)-alpha-pinene + H+ + NADPH + O2 => alpha-pinene-oxide + H2O + NADP+ in the cytosol. MAR08601, encoded by CYP2C9 or CYP2C19. Closed in the default model.
- 4-nitrophenyl-phosphate + H2O => Pi + PNP in the extracellular. MAR09569 (EC 3.1.3.1, 3.1.3.2, 3.1.3.41), encoded by ALDH3B1 or ACP3 or ACP5 or ACP2 or ACP4 or ACP1 or PXYLP1 or ALPL or ACP6 or ALPP or ALPG or ALPI or ALDH1A3. PMID 11797369, 1730777, 388794. Closed in the default model.
Boundary reactions, extracellular, closed by default: lovastatin-hydroxyacid form; pitavastatin-M13.

Genes: CYP3A43, CYP3A5, CYP2C18, CYP1B1, CYP2C9, CYP2C8, CYP1A1, CYP3A4, CYP3A7, CYP2C19, CYP3A7-CYP3A51P, MGST1, GSTO2, GSTP1, MGST2, GSTT2, GSTM1, GSTM5, GSTM3, MGST3, GSTO1, GSTM4, GSTA4, GSTA3, GSTA5, GSTK1, GSTM2, GSTA1, GSTA2, EPHX1, DHDH, AKR1C2, AKR1C1, AKR1C3, AKR1C4, CYP1A2, AKR7A2, AKR7A3, ALDH3B1, ALDH3A1, ALDH3B2, ALDH1A3, ADHFE1, ADH6, ADH1A, ADH7, ADH1B, ADH5, ADH4, ADH1C, UGT2B10, UGT2A3, UGT2B28, UGT3A1, UGT2B4, UGT1A6, UGT3A2, UGT2B7, UGT2A1, UGT2B15, UGT2B17, UGT2B11, UGT1A5, UGT1A9, UGT1A1, UGT1A8, UGT1A10, UGT1A3, UGT1A7, UGT1A4, CYP2E1, SULT2A1, HSD11B1, CBR1, CBR3, CYP2D6, CYP2A13, CYP2A7, CYP2A6, GSTT2B, SULT1A1, SULT1A2, SULT1A4, SULT1A3, CYP4A22, CYP4A11, CYP4F12, ACP3, ACP5, ACP2, ACP4, ACP1, PXYLP1, ALPL, ACP6, ALPP, ALPG, ALPI